Path2Models BMID000000141426: Isoquinoline alkaloid biosynthesis
Organism: Shewanella denitrificans (strain OS217 / ATCC BAA-1090 / DSM 15013)
2 reactions and 3 genes.
The model assigns no subsystems; reactions are grouped by the KEGG pathway of their KEGG reaction, so a group may be only a fragment of its pathway. Arrows are two-way because the pipeline did not curate directions.

1. L-tyrosine:2-oxoglutarate aminotransferase, EC 2.6.1.1, 2.6.1.5, 2.6.1.57, 2.6.1.9
   2-oxoglutarate + L-tyrosine zwitterion <=> 3-(4-hydroxyphenyl)pyruvate + L-glutamate  (intracellular)
   Genes: Sden_1750 or Sden_1616 or Sden_1668
   KEGG R00734

2. L-Tyrosine:oxygen oxidoreductase (deaminating), EC 1.4.3.2
   H(+) + H2O + dioxygen + L-tyrosine zwitterion <=> H(+) + NH4(+) + 3-(4-hydroxyphenyl)pyruvate + hydrogen peroxide  (intracellular)
   Genes: Sden_1616 or Sden_1668 or Sden_1750
   KEGG R00729

Genes: Sden_1750, Sden_1616, Sden_1668